A KEGG organism pathway
Organism: Gluconobacter albidus (Prokaryotes > Bacteria > Alphaproteobacteria > Gluconobacter)
Projected from a reference pathway through KEGG orthologs, so not all of it need apply to this organism.

## Reaction sequence 1
(1) Pyruvate => (S)-2-Acetolactate. (S)-2-Acetolactate + CO2 <=> 2 Pyruvate (R00226, EC 2.2.1.6). Catalysed by acetolactate synthase I/II/III large subunit: A0U94_13075; acetolactate synthase I/III small subunit: A0U94_13080.
(2) (S)-2-Acetolactate <=> 3-Hydroxy-3-methyl-2-oxobutanoic acid (R05071, EC 1.1.1.86). Catalysed by ketol-acid reductoisomerase: A0U94_13085.
(3) 3-Hydroxy-3-methyl-2-oxobutanoic acid => (R)-2,3-Dihydroxy-3-methylbutanoate. (R)-2,3-Dihydroxy-3-methylbutanoate + NADP+ <=> 3-Hydroxy-3-methyl-2-oxobutanoic acid + NADPH + H+ (R04440, EC 1.1.1.86). Catalysed by ketol-acid reductoisomerase: A0U94_13085.
- Alternative to steps 2-3: (S)-2-Acetolactate => (R)-2,3-Dihydroxy-3-methylbutanoate. (R)-2,3-Dihydroxy-3-methylbutanoate + NADP+ <=> (S)-2-Acetolactate + NADPH + H+ (R04439, EC 1.1.1.86). Catalysed by ketol-acid reductoisomerase: A0U94_13085.
(4) (R)-2,3-Dihydroxy-3-methylbutanoate => 3-Methyl-2-oxobutanoic acid. (R)-2,3-Dihydroxy-3-methylbutanoate <=> 3-Methyl-2-oxobutanoic acid + H2O (R04441, EC 4.2.1.9). Catalysed by dihydroxy-acid dehydratase: A0U94_06940.
(5) 3-Methyl-2-oxobutanoic acid <=> L-Valine. L-Valine + 2-Oxoglutarate <=> 3-Methyl-2-oxobutanoic acid + L-Glutamate (R01214, EC 2.6.1.42). Catalysed by branched-chain amino acid aminotransferase: A0U94_09255.
(6) New starting compound: 2-Oxobutanoate => (S)-2-Aceto-2-hydroxybutanoate. Pyruvate + 2-Oxobutanoate <=> (S)-2-Aceto-2-hydroxybutanoate + CO2 (R08648, EC 2.2.1.6). Catalysed by acetolactate synthase I/II/III large subunit: A0U94_13075; acetolactate synthase I/III small subunit: A0U94_13080.
(7) (S)-2-Aceto-2-hydroxybutanoate <=> (R)-3-Hydroxy-3-methyl-2-oxopentanoate (R05069, EC 1.1.1.86). Catalysed by ketol-acid reductoisomerase: A0U94_13085.
(8) (R)-3-Hydroxy-3-methyl-2-oxopentanoate => (R)-2,3-Dihydroxy-3-methylpentanoate. (R)-2,3-Dihydroxy-3-methylpentanoate + NADP+ <=> (R)-3-Hydroxy-3-methyl-2-oxopentanoate + NADPH + H+ (R05068, EC 1.1.1.86). Catalysed by ketol-acid reductoisomerase: A0U94_13085.
(9) (R)-2,3-Dihydroxy-3-methylpentanoate => (S)-3-Methyl-2-oxopentanoic acid. (R)-2,3-Dihydroxy-3-methylpentanoate <=> (S)-3-Methyl-2-oxopentanoic acid + H2O (R05070, EC 4.2.1.9). Catalysed by dihydroxy-acid dehydratase: A0U94_06940.
(10) (S)-3-Methyl-2-oxopentanoic acid <=> L-Isoleucine. L-Isoleucine + 2-Oxoglutarate <=> (S)-3-Methyl-2-oxopentanoic acid + L-Glutamate (R02199, EC 2.6.1.42). Catalysed by branched-chain amino acid aminotransferase: A0U94_09255.

## Reaction sequence 2
(1) L-Aspartate => 4-Phospho-L-aspartate. ATP + L-Aspartate <=> ADP + 4-Phospho-L-aspartate (R00480, EC 2.7.2.4). Catalysed by aspartate kinase: A0U94_07180.
(2) 4-Phospho-L-aspartate => L-Aspartate 4-semialdehyde. L-Aspartate 4-semialdehyde + Orthophosphate + NADP+ <=> 4-Phospho-L-aspartate + NADPH + H+ (R02291, EC 1.2.1.11). Catalysed by aspartate-semialdehyde dehydrogenase: A0U94_11865.
(3) L-Aspartate 4-semialdehyde => (2S,4S)-4-Hydroxy-2,3,4,5-tetrahydrodipicolinate. L-Aspartate 4-semialdehyde + Pyruvate <=> (2S,4S)-4-Hydroxy-2,3,4,5-tetrahydrodipicolinate + H2O (R10147, EC 4.3.3.7). Catalysed by 4-hydroxy-tetrahydrodipicolinate synthase: A0U94_01415, A0U94_01455, A0U94_07300.
(4) (2S,4S)-4-Hydroxy-2,3,4,5-tetrahydrodipicolinate => 2,3,4,5-Tetrahydrodipicolinate. 2,3,4,5-Tetrahydrodipicolinate + NAD+ + H2O <=> (2S,4S)-4-Hydroxy-2,3,4,5-tetrahydrodipicolinate + NADH + H+ (R04198, EC 1.17.1.8). Catalysed by 4-hydroxy-tetrahydrodipicolinate reductase: A0U94_11800. Alternatively: 2,3,4,5-Tetrahydrodipicolinate + NADP+ + H2O <=> (2S,4S)-4-Hydroxy-2,3,4,5-tetrahydrodipicolinate + NADPH + H+ (R04199, EC 1.17.1.8). Catalysed by 4-hydroxy-tetrahydrodipicolinate reductase: A0U94_11800.
(5) 2,3,4,5-Tetrahydrodipicolinate => N-Succinyl-2-L-amino-6-oxoheptanedioate. Succinyl-CoA + 2,3,4,5-Tetrahydrodipicolinate + H2O <=> CoA + N-Succinyl-2-L-amino-6-oxoheptanedioate (R04365, EC 2.3.1.117). Catalysed by 2,3,4,5-tetrahydropyridine-2,6-dicarboxylate N-succinyltransferase: A0U94_03270.
(6) N-Succinyl-2-L-amino-6-oxoheptanedioate => N-Succinyl-LL-2,6-diaminoheptanedioate. N-Succinyl-LL-2,6-diaminoheptanedioate + 2-Oxoglutarate <=> N-Succinyl-2-L-amino-6-oxoheptanedioate + L-Glutamate (R04475, EC 2.6.1.17). Catalysed by acetylornithine/N-succinyldiaminopimelate aminotransferase: A0U94_13740; N-succinyldiaminopimelate aminotransferase: A0U94_13155.
(7) N-Succinyl-LL-2,6-diaminoheptanedioate => LL-2,6-Diaminoheptanedioate. N-Succinyl-LL-2,6-diaminoheptanedioate + H2O <=> Succinate + LL-2,6-Diaminoheptanedioate (R02734, EC 3.5.1.18). Catalysed by succinyl-diaminopimelate desuccinylase: A0U94_01480, A0U94_03275.
(8) LL-2,6-Diaminoheptanedioate <=> meso-2,6-Diaminoheptanedioate (R02735, EC 5.1.1.7). Catalysed by diaminopimelate epimerase: A0U94_10455.
(9) meso-2,6-Diaminoheptanedioate => L-Lysine. meso-2,6-Diaminoheptanedioate <=> L-Lysine + CO2 (R00451, EC 4.1.1.20). Catalysed by diaminopimelate decarboxylase: A0U94_03825.

## Reaction sequence 3
(1) 5-Phospho-alpha-D-ribose 1-diphosphate => 1-(5-Phospho-D-ribosyl)-ATP. 1-(5-Phospho-D-ribosyl)-ATP + Diphosphate <=> ATP + 5-Phospho-alpha-D-ribose 1-diphosphate (R01071, EC 2.4.2.17). Catalysed by ATP phosphoribosyltransferase: hisG (A0U94_12595); ATP phosphoribosyltransferase regulatory subunit: A0U94_10485.
(2) 1-(5-Phospho-D-ribosyl)-ATP => Phosphoribosyl-AMP. 1-(5-Phospho-D-ribosyl)-ATP + H2O <=> Phosphoribosyl-AMP + Diphosphate (R04035, EC 3.6.1.31). Catalysed by phosphoribosyl-ATP pyrophosphohydrolase: A0U94_09405.
(3) Phosphoribosyl-AMP => 5-(5-Phospho-D-ribosylaminoformimino)-1-(5-phosphoribosyl)-imidazole-4-carboxamide. Phosphoribosyl-AMP + H2O <=> 5-(5-Phospho-D-ribosylaminoformimino)-1-(5-phosphoribosyl)-imidazole-4-carboxamide (R04037, EC 3.5.4.19). Catalysed by phosphoribosyl-AMP cyclohydrolase: A0U94_04215, A0U94_14325.
(4) 5-(5-Phospho-D-ribosylaminoformimino)-1-(5-phosphoribosyl)-imidazole-4-carboxamide <=> N-(5'-Phospho-D-1'-ribulosylformimino)-5-amino-1-(5''-phospho-D-ribosyl)-4-imidazolecarboxamide (R04640, EC 5.3.1.16). Catalysed by phosphoribosylformimino-5-aminoimidazole carboxamide ribotide isomerase: A0U94_09395.
(5) N-(5'-Phospho-D-1'-ribulosylformimino)-5-amino-1-(5''-phospho-D-ribosyl)-4-imidazolecarboxamide => D-erythro-1-(Imidazol-4-yl)glycerol 3-phosphate. N-(5'-Phospho-D-1'-ribulosylformimino)-5-amino-1-(5''-phospho-D-ribosyl)-4-imidazolecarboxamide + L-Glutamine <=> D-erythro-1-(Imidazol-4-yl)glycerol 3-phosphate + 1-(5'-Phosphoribosyl)-5-amino-4-imidazolecarboxamide + L-Glutamate (R04558, EC 4.3.2.10). Catalysed by imidazole glycerol-phosphate synthase subunit HisF: A0U94_09400; imidazole glycerol-phosphate synthase subunit HisH: A0U94_09390.
(6) D-erythro-1-(Imidazol-4-yl)glycerol 3-phosphate => 3-(Imidazol-4-yl)-2-oxopropyl phosphate. D-erythro-1-(Imidazol-4-yl)glycerol 3-phosphate <=> 3-(Imidazol-4-yl)-2-oxopropyl phosphate + H2O (R03457, EC 4.2.1.19). Catalysed by imidazoleglycerol-phosphate dehydratase: A0U94_09380.
(7) 3-(Imidazol-4-yl)-2-oxopropyl phosphate => L-Histidinol phosphate. L-Histidinol phosphate + 2-Oxoglutarate <=> 3-(Imidazol-4-yl)-2-oxopropyl phosphate + L-Glutamate (R03243, EC 2.6.1.9). Catalysed by histidinol-phosphate aminotransferase: A0U94_02590, A0U94_06150.
(8) L-Histidinol phosphate => L-Histidinol. L-Histidinol phosphate + H2O <=> L-Histidinol + Orthophosphate (R03013, EC 3.1.3.15). Catalysed by histidinol-phosphatase: A0U94_07315.
(9) L-Histidinol => L-Histidinal. L-Histidinol + NAD+ <=> L-Histidinal + NADH + H+ (R03012, EC 1.1.1.23). Catalysed by histidinol dehydrogenase: A0U94_00395, A0U94_12600.
(10) L-Histidinal => L-Histidine. L-Histidinal + H2O + NAD+ <=> L-Histidine + NADH + H+ (R01163, EC 1.1.1.23). Catalysed by histidinol dehydrogenase: A0U94_00395, A0U94_12600.

## Reaction sequence 4
(1) Chorismate => Anthranilate. Chorismate + Ammonia <=> Anthranilate + Pyruvate + H2O (R00985, EC 4.1.3.27). Catalysed by anthranilate synthase component I: A0U94_06305; anthranilate synthase component II: A0U94_06310. Alternatively: Chorismate + L-Glutamine <=> Anthranilate + Pyruvate + L-Glutamate (R00986, EC 4.1.3.27). Catalysed by anthranilate synthase component I: A0U94_06305; anthranilate synthase component II: A0U94_06310.
(2) Anthranilate => N-(5-Phospho-D-ribosyl)anthranilate. N-(5-Phospho-D-ribosyl)anthranilate + Diphosphate <=> Anthranilate + 5-Phospho-alpha-D-ribose 1-diphosphate (R01073, EC 2.4.2.18). Catalysed by anthranilate phosphoribosyltransferase: A0U94_06315.
(3) N-(5-Phospho-D-ribosyl)anthranilate <=> 1-(2-Carboxyphenylamino)-1-deoxy-D-ribulose 5-phosphate (R03509, EC 5.3.1.24). Catalysed by phosphoribosylanthranilate isomerase: A0U94_06050.
(4) 1-(2-Carboxyphenylamino)-1-deoxy-D-ribulose 5-phosphate => Indoleglycerol phosphate. 1-(2-Carboxyphenylamino)-1-deoxy-D-ribulose 5-phosphate <=> Indoleglycerol phosphate + CO2 + H2O (R03508, EC 4.1.1.48). Catalysed by indole-3-glycerol phosphate synthase: A0U94_06320.
(5) Indoleglycerol phosphate => L-Tryptophan. L-Serine + Indoleglycerol phosphate <=> L-Tryptophan + D-Glyceraldehyde 3-phosphate + H2O (R02722, EC 4.2.1.20). Catalysed by tryptophan synthase alpha chain: trpA (A0U94_13555); tryptophan synthase beta chain: A0U94_13550.

## Reaction sequence 5
(1) L-Glutamate => N-Acetyl-L-glutamate. Acetyl-CoA + L-Glutamate <=> CoA + N-Acetyl-L-glutamate (R00259, EC 2.3.1.1). Catalysed by glutamate N-acetyltransferase / amino-acid N-acetyltransferase: A0U94_02460.
(2) N-Acetyl-L-glutamate => N-Acetyl-L-glutamate 5-phosphate. ATP + N-Acetyl-L-glutamate <=> ADP + N-Acetyl-L-glutamate 5-phosphate (R02649, EC 2.7.2.8). Catalysed by acetylglutamate kinase: A0U94_03260.
(3) N-Acetyl-L-glutamate 5-phosphate => N-Acetyl-L-glutamate 5-semialdehyde. N-Acetyl-L-glutamate 5-semialdehyde + Orthophosphate + NADP+ <=> N-Acetyl-L-glutamate 5-phosphate + NADPH + H+ (R03443, EC 1.2.1.38). Catalysed by N-acetyl-gamma-glutamyl-phosphate reductase: A0U94_10500.
(4) N-Acetyl-L-glutamate 5-semialdehyde => N-Acetylornithine. N-Acetylornithine + 2-Oxoglutarate <=> N-Acetyl-L-glutamate 5-semialdehyde + L-Glutamate (R02283, EC 2.6.1.11). Catalysed by acetylornithine/N-succinyldiaminopimelate aminotransferase: A0U94_13740.
(5) N-Acetylornithine => L-Ornithine. N-Acetylornithine + H2O <=> Acetate + L-Ornithine (R00669, EC 3.5.1.16). Catalysed by acetylornithine deacetylase: A0U94_00360. Alternatively: N-Acetylornithine + L-Glutamate <=> L-Ornithine + N-Acetyl-L-glutamate (R02282, EC 2.3.1.35). Catalysed by glutamate N-acetyltransferase / amino-acid N-acetyltransferase: A0U94_02460.

## Reaction sequence 6
(1) Glycerone phosphate <=> D-Glyceraldehyde 3-phosphate. D-Glyceraldehyde 3-phosphate <=> Glycerone phosphate (R01015, EC 5.3.1.1). Catalysed by triosephosphate isomerase (TIM): A0U94_06295.
(2) D-Glyceraldehyde 3-phosphate <=> 3-Phospho-D-glyceroyl phosphate. D-Glyceraldehyde 3-phosphate + Orthophosphate + NAD+ <=> 3-Phospho-D-glyceroyl phosphate + NADH + H+ (R01061, EC 1.2.1.12). Catalysed by glyceraldehyde 3-phosphate dehydrogenase (phosphorylating): gapA (A0U94_09655).
(3) 3-Phospho-D-glyceroyl phosphate <=> 3-Phospho-D-glycerate. ATP + 3-Phospho-D-glycerate <=> ADP + 3-Phospho-D-glyceroyl phosphate (R01512, EC 2.7.2.3). Catalysed by phosphoglycerate kinase: pgk (A0U94_09650).
(4) 3-Phospho-D-glycerate <=> 2-Phospho-D-glycerate. 2-Phospho-D-glycerate <=> 3-Phospho-D-glycerate (R01518, EC 5.4.2.12). Catalysed by 2,3-bisphosphoglycerate-independent phosphoglycerate mutase: A0U94_08700.
(5) 2-Phospho-D-glycerate <=> Phosphoenolpyruvate. 2-Phospho-D-glycerate <=> Phosphoenolpyruvate + H2O (R00658, EC 4.2.1.11). Catalysed by enolase 1/2/3: eno (A0U94_06270).
(6) Phosphoenolpyruvate => Pyruvate. ATP + Pyruvate <=> ADP + Phosphoenolpyruvate (R00200, EC 2.7.1.40). Catalysed by pyruvate kinase: A0U94_06120.

## Reaction sequence 7
(1) L-Aspartate => 4-Phospho-L-aspartate. Reaction R00480 (A0U94_07180), as in step 1 of reaction sequence 2.
(2) 4-Phospho-L-aspartate => L-Aspartate 4-semialdehyde. Reaction R02291 (A0U94_11865), as in step 2 of reaction sequence 2.
(3) L-Aspartate 4-semialdehyde => L-Homoserine. L-Homoserine + NAD+ <=> L-Aspartate 4-semialdehyde + NADH + H+ (R01773, EC 1.1.1.3). Catalysed by homoserine dehydrogenase: A0U94_01745. Alternatively: L-Homoserine + NADP+ <=> L-Aspartate 4-semialdehyde + NADPH + H+ (R01775, EC 1.1.1.3). Catalysed by homoserine dehydrogenase: A0U94_01745.
(4) L-Homoserine => O-Phospho-L-homoserine. ATP + L-Homoserine <=> ADP + O-Phospho-L-homoserine (R01771, EC 2.7.1.39). Catalysed by homoserine kinase type II: A0U94_07895.
(5) O-Phospho-L-homoserine => L-Threonine. O-Phospho-L-homoserine + H2O <=> L-Threonine + Orthophosphate (R01466, EC 4.2.3.1). Catalysed by threonine synthase: A0U94_03465.

## Reaction sequence 8
(1) D-Fructose 6-phosphate + D-Glyceraldehyde 3-phosphate <=> D-Erythrose 4-phosphate + D-Xylulose 5-phosphate (R01067, EC 2.2.1.1). Catalysed by transketolase: A0U94_02605.
(2) D-Erythrose 4-phosphate + D-Fructose 6-phosphate <=> Sedoheptulose 7-phosphate + D-Glyceraldehyde 3-phosphate. Sedoheptulose 7-phosphate + D-Glyceraldehyde 3-phosphate <=> D-Erythrose 4-phosphate + D-Fructose 6-phosphate (R08575, EC 2.2.1.2). Catalysed by transaldolase / glucose-6-phosphate isomerase: A0U94_02610.
(3) Sedoheptulose 7-phosphate + D-Glyceraldehyde 3-phosphate <=> D-Ribose 5-phosphate + D-Xylulose 5-phosphate (R01641, EC 2.2.1.1). Catalysed by transketolase: A0U94_02605.
(4) D-Xylulose 5-phosphate <=> D-Ribulose 5-phosphate. D-Ribulose 5-phosphate <=> D-Xylulose 5-phosphate (R01529, EC 5.1.3.1). Catalysed by ribulose-phosphate 3-epimerase: A0U94_10910.
(5) D-Ribulose 5-phosphate <=> D-Ribose 5-phosphate. D-Ribose 5-phosphate <=> D-Ribulose 5-phosphate (R01056, EC 5.3.1.6). Catalysed by ribose 5-phosphate isomerase A: A0U94_02630.

## Reaction sequence 9
(1) 3-Phospho-D-glycerate <=> 3-Phosphonooxypyruvate. 3-Phospho-D-glycerate + NAD+ <=> 3-Phosphonooxypyruvate + NADH + H+ (R01513, EC 1.1.1.95). Catalysed by D-3-phosphoglycerate dehydrogenase / 2-oxoglutarate reductase: A0U94_00560, A0U94_07320.
(2) 3-Phosphonooxypyruvate <=> O-Phospho-L-serine. O-Phospho-L-serine + 2-Oxoglutarate <=> 3-Phosphonooxypyruvate + L-Glutamate (R04173, EC 2.6.1.52). Catalysed by phosphoserine aminotransferase: A0U94_10490.
(3) O-Phospho-L-serine => L-Serine. O-Phospho-L-serine + H2O <=> L-Serine + Orthophosphate (R00582, EC 3.1.3.3). Catalysed by phosphoserine phosphatase: A0U94_13065.

## Reaction sequence 10
(1) Oxaloacetate + Acetyl-CoA => Citrate. Citrate + CoA <=> Acetyl-CoA + H2O + Oxaloacetate (R00351, EC 2.3.3.1). Catalysed by citrate synthase: gltA (A0U94_04105).
(2) Citrate => Isocitrate. Citrate <=> cis-Aconitate + H2O (R01325, EC 4.2.1.3). Catalysed by aconitate hydratase: A0U94_10780. Then: Isocitrate <=> cis-Aconitate + H2O (R01900, EC 4.2.1.3). Catalysed by aconitate hydratase: A0U94_10780. Alternatively: Citrate <=> Isocitrate (R01324, EC 4.2.1.3). Catalysed by aconitate hydratase: A0U94_10780.
(3) Isocitrate => 2-Oxoglutarate. Isocitrate + NAD+ <=> 2-Oxoglutarate + CO2 + NADH + H+ (R00709, EC 1.1.1.41). Catalysed by isocitrate dehydrogenase (NAD+): A0U94_10775.

## Reaction sequence 11
(1) L-Glutamate => L-Glutamyl 5-phosphate. ATP + L-Glutamate <=> ADP + L-Glutamyl 5-phosphate (R00239, EC 2.7.2.11). Catalysed by glutamate 5-kinase: A0U94_07715.
(2) L-Glutamyl 5-phosphate => L-Glutamate 5-semialdehyde. L-Glutamate 5-semialdehyde + Orthophosphate + NADP+ <=> L-Glutamyl 5-phosphate + NADPH + H+ (R03313, EC 1.2.1.41). Catalysed by glutamate-5-semialdehyde dehydrogenase: proA (A0U94_13370).
(3) L-Glutamate 5-semialdehyde => (S)-1-Pyrroline-5-carboxylate. L-Glutamate 5-semialdehyde <=> (S)-1-Pyrroline-5-carboxylate + H2O (R03314). Non-enzymatic.
(4) (S)-1-Pyrroline-5-carboxylate => L-Proline. L-Proline + NADP+ <=> (S)-1-Pyrroline-5-carboxylate + NADPH + H+ (R01251, EC 1.5.1.2). Catalysed by pyrroline-5-carboxylate reductase: A0U94_13300.

## Reaction sequence 12
(1) D-Fructose 6-phosphate <=> D-arabino-Hex-3-ulose 6-phosphate. D-arabino-Hex-3-ulose 6-phosphate <=> D-Fructose 6-phosphate (R05339, EC 5.3.1.27). Catalysed by 6-phospho-3-hexuloisomerase: A0U94_14270.
(2) D-arabino-Hex-3-ulose 6-phosphate <=> D-Ribulose 5-phosphate. D-Ribulose 5-phosphate + Formaldehyde <=> D-arabino-Hex-3-ulose 6-phosphate (R05338, EC 4.1.2.43). Catalysed by 3-hexulose-6-phosphate synthase: A0U94_14275.
(3) D-Ribulose 5-phosphate <=> D-Ribose 5-phosphate. Reaction R01056 (A0U94_02630), as in step 5 of reaction sequence 8.

## Reaction sequence 13
(1) Carbamoyl phosphate + L-Ornithine => L-Citrulline. Carbamoyl phosphate + L-Ornithine <=> Orthophosphate + L-Citrulline (R01398, EC 2.1.3.3). Catalysed by ornithine carbamoyltransferase: A0U94_13735.
(2) L-Citrulline + L-Aspartate => N-(L-Arginino)succinate. ATP + L-Citrulline + L-Aspartate <=> AMP + Diphosphate + N-(L-Arginino)succinate (R01954, EC 6.3.4.5). Catalysed by argininosuccinate synthase: A0U94_08355.
(3) N-(L-Arginino)succinate => L-Arginine + Fumarate. N-(L-Arginino)succinate <=> Fumarate + L-Arginine (R01086, EC 4.3.2.1). Catalysed by argininosuccinate lyase: A0U94_03885.

## Reaction sequence 14
(1) L-Serine => O-Acetyl-L-serine. L-Serine + Acetyl-CoA <=> O-Acetyl-L-serine + CoA (R00586, EC 2.3.1.30). Catalysed by serine O-acetyltransferase: cysE (A0U94_11235).
(2) O-Acetyl-L-serine + Hydrogen sulfide => L-Cysteine. O-Acetyl-L-serine + Hydrogen sulfide <=> L-Cysteine + Acetate (R00897, EC 2.5.1.47). Catalysed by cysteine synthase: A0U94_00915, A0U94_02135.

## Reaction sequence 15 (genes listed for only part of it)
(1) L-Aspartate => 4-Phospho-L-aspartate. Reaction R00480 (A0U94_07180), as in step 1 of reaction sequence 2.
(2) 4-Phospho-L-aspartate => L-Aspartate 4-semialdehyde. Reaction R02291 (A0U94_11865), as in step 2 of reaction sequence 2.
(3) L-Aspartate 4-semialdehyde => L-Homoserine. Reaction R01773 (A0U94_01745), as in step 3 of reaction sequence 7. Alternatively: Reaction R01775 (A0U94_01745), as in step 3 of reaction sequence 7.
(4) L-Homoserine => O-Succinyl-L-homoserine. Succinyl-CoA + L-Homoserine <=> CoA + O-Succinyl-L-homoserine (R01777, EC 2.3.1.46). Catalysed by homoserine O-acetyltransferase/O-succinyltransferase: metX (A0U94_08145).
(5) O-Succinyl-L-homoserine => L-Cystathionine. Reaction R03260. No gene is listed for this step.
(6) From the product of step 3: L-Homoserine => O-Phospho-L-homoserine. Reaction R01771 (A0U94_07895), as in step 4 of reaction sequence 7.
(7) O-Phospho-L-homoserine => L-Cystathionine. Reaction R13363. No gene is listed for this step.
(8) L-Cystathionine => L-Homocysteine. L-Cystathionine + H2O <=> L-Homocysteine + Ammonia + Pyruvate (R01286, EC 4.4.1.13). Catalysed by cysteine-S-conjugate beta-lyase: A0U94_07330.
(9) L-Homocysteine => L-Methionine. 5-Methyltetrahydrofolate + L-Homocysteine <=> Tetrahydrofolate + L-Methionine (R00946, EC 2.1.1.13). Catalysed by 5-methyltetrahydrofolate--homocysteine methyltransferase: A0U94_04480. Alternatively: 5-Methyltetrahydropteroyltri-L-glutamate + L-Homocysteine <=> Tetrahydropteroyltri-L-glutamate + L-Methionine (R04405, EC 2.1.1.14). Catalysed by 5-methyltetrahydropteroyltriglutamate--homocysteine methyltransferase: A0U94_10015.

## Reaction sequence 16 (genes listed for only part of it)
(1) Phosphoenolpyruvate + D-Erythrose 4-phosphate => 2-Dehydro-3-deoxy-D-arabino-heptonate 7-phosphate. Phosphoenolpyruvate + D-Erythrose 4-phosphate + H2O <=> 2-Dehydro-3-deoxy-D-arabino-heptonate 7-phosphate + Orthophosphate (R01826, EC 2.5.1.54). Catalysed by 3-deoxy-7-phosphoheptulonate synthase: A0U94_02935.
(2) 2-Dehydro-3-deoxy-D-arabino-heptonate 7-phosphate => 3-Dehydroquinate. Reaction R03083. No gene is listed for this step.
(3) 3-Dehydroquinate => 3-Dehydroshikimate. 3-Dehydroquinate <=> 3-Dehydroshikimate + H2O (R03084, EC 4.2.1.10). Catalysed by 3-dehydroquinate dehydratase II: A0U94_09190.
(4) 3-Dehydroshikimate => Shikimate. Shikimate + NADP+ <=> 3-Dehydroshikimate + NADPH + H+ (R02413, EC 1.1.1.25). Catalysed by shikimate dehydrogenase: A0U94_03910.
(5) Shikimate => Shikimate 3-phosphate. Reaction R02412. No gene is listed for this step.
(6) Shikimate 3-phosphate => 5-O-(1-Carboxyvinyl)-3-phosphoshikimate. Phosphoenolpyruvate + Shikimate 3-phosphate <=> Orthophosphate + 5-O-(1-Carboxyvinyl)-3-phosphoshikimate (R03460, EC 2.5.1.19). Catalysed by 3-phosphoshikimate 1-carboxyvinyltransferase: A0U94_01195.
(7) 5-O-(1-Carboxyvinyl)-3-phosphoshikimate => Chorismate. 5-O-(1-Carboxyvinyl)-3-phosphoshikimate <=> Chorismate + Orthophosphate (R01714, EC 4.2.3.5). Catalysed by chorismate synthase: A0U94_04060.

## Reaction sequence 17
(1) Chorismate <=> Prephenate (R01715, EC 5.4.99.5). Catalysed by chorismate mutase: A0U94_04115.
(2) Prephenate => Phenylpyruvate. Prephenate <=> Phenylpyruvate + H2O + CO2 (R01373, EC 4.2.1.51). Catalysed by prephenate dehydratase: A0U94_07305.
(3) Phenylpyruvate => L-Phenylalanine. L-Phenylalanine + 2-Oxoglutarate <=> Phenylpyruvate + L-Glutamate (R00694, EC 2.6.1.1, 2.6.1.9). Catalysed by aspartate aminotransferase: A0U94_05630, A0U94_07950, A0U94_07955; histidinol-phosphate aminotransferase: A0U94_02590, A0U94_06150.

## Reaction sequence 18 (genes listed for only part of it)
(1) Pyruvate => (R)-2-Methylmalate. Reaction R07399. No gene is listed for this step.
(2) (R)-2-Methylmalate => 2-Methylmaleate. (R)-2-Methylmalate <=> 2-Methylmaleate + H2O (R03896, EC 4.2.1.35). Catalysed by 3-isopropylmalate/(R)-2-methylmalate dehydratase large subunit: A0U94_07970; 3-isopropylmalate/(R)-2-methylmalate dehydratase small subunit: A0U94_07965.
(3) 2-Methylmaleate => D-erythro-3-Methylmalate. 2-Methylmaleate + H2O <=> D-erythro-3-Methylmalate (R03898, EC 4.2.1.35). Catalysed by 3-isopropylmalate/(R)-2-methylmalate dehydratase large subunit: A0U94_07970; 3-isopropylmalate/(R)-2-methylmalate dehydratase small subunit: A0U94_07965.
(4) D-erythro-3-Methylmalate => 2-Oxobutanoate. 2-Oxobutanoate + CO2 + NADH + H+ <=> D-erythro-3-Methylmalate + NAD+ (R00994, EC 1.1.1.85). Catalysed by 3-isopropylmalate dehydrogenase: A0U94_07960.

## Further reactions
- N-Acetyl-L-citrulline => L-Citrulline. N-Acetyl-L-citrulline + H2O <=> Acetate + L-Citrulline (R09107, EC 3.5.1.16). Catalysed by acetylornithine deacetylase: A0U94_00360.
- L-Threonine => 2-Oxobutanoate. L-Threonine <=> 2-Oxobutanoate + Ammonia (R00996, EC 4.3.1.19). Catalysed by threonine dehydratase: A0U94_00515, A0U94_08675.
- L-Methionine => S-Adenosyl-L-methionine. Orthophosphate + Diphosphate + S-Adenosyl-L-methionine <=> ATP + L-Methionine + H2O (R00177, EC 2.5.1.6). Catalysed by S-adenosylmethionine synthetase: A0U94_11810.
- L-Arginine => L-Ornithine + Urea. L-Arginine + H2O <=> L-Ornithine + Urea (R00551, EC 3.5.3.1). Catalysed by arginase: A0U94_12440.
- D-Fructose 1,6-bisphosphate <=> D-Glyceraldehyde 3-phosphate. D-Fructose 1,6-bisphosphate <=> Glycerone phosphate + D-Glyceraldehyde 3-phosphate (R01068, EC 4.1.2.13). Catalysed by fructose-bisphosphate aldolase, class I: A0U94_01870; fructose-bisphosphate aldolase, class II: A0U94_11395.
- Prephenate => 3-(4-Hydroxyphenyl)pyruvate. Prephenate + NAD+ <=> 3-(4-Hydroxyphenyl)pyruvate + CO2 + NADH + H+ (R01728, EC 1.3.1.12). Catalysed by cyclohexadieny/prephenate dehydrogenase: A0U94_06125.
- 3-(4-Hydroxyphenyl)pyruvate => L-Tyrosine. L-Tyrosine + 2-Oxoglutarate <=> 3-(4-Hydroxyphenyl)pyruvate + L-Glutamate (R00734, EC 2.6.1.1, 2.6.1.9). Catalysed by aspartate aminotransferase: A0U94_05630, A0U94_07950, A0U94_07955; histidinol-phosphate aminotransferase: A0U94_02590, A0U94_06150.
- L-Arogenate => L-Tyrosine. L-Arogenate + NAD+ <=> L-Tyrosine + CO2 + NADH + H+ (R00732, EC 1.3.1.43). Catalysed by cyclohexadieny/prephenate dehydrogenase: A0U94_06125.
- L-Arogenate => L-Phenylalanine. L-Arogenate <=> L-Phenylalanine + H2O + CO2 (R00691, EC 4.2.1.51). Catalysed by prephenate dehydratase: A0U94_07305.
- D-Ribose 5-phosphate => 5-Phospho-alpha-D-ribose 1-diphosphate. ATP + D-Ribose 5-phosphate <=> AMP + 5-Phospho-alpha-D-ribose 1-diphosphate (R01049, EC 2.7.6.1). Catalysed by ribose-phosphate pyrophosphokinase: A0U94_12360.
- 3-Methyl-2-oxobutanoic acid => alpha-Isopropylmalate. alpha-Isopropylmalate + CoA <=> Acetyl-CoA + 3-Methyl-2-oxobutanoic acid + H2O (R01213, EC 2.3.3.13). Catalysed by 2-isopropylmalate synthase: A0U94_02745.
- alpha-Isopropylmalate => (2R,3S)-3-Isopropylmalate. (2R,3S)-3-Isopropylmalate <=> alpha-Isopropylmalate (R10170, EC 4.2.1.33). Catalysed by 3-isopropylmalate/(R)-2-methylmalate dehydratase large subunit: A0U94_07970; 3-isopropylmalate/(R)-2-methylmalate dehydratase small subunit: A0U94_07965.
- (2R,3S)-3-Isopropylmalate => 4-Methyl-2-oxopentanoate. (2R,3S)-3-Isopropylmalate + NAD+ <=> 4-Methyl-2-oxopentanoate + CO2 + NADH + H+ (R10052, EC 1.1.1.85). Catalysed by 3-isopropylmalate dehydrogenase: A0U94_07960.
- L-Aspartate <=> Oxaloacetate. L-Aspartate + 2-Oxoglutarate <=> Oxaloacetate + L-Glutamate (R00355, EC 2.6.1.1). Catalysed by aspartate aminotransferase: A0U94_05630, A0U94_07950, A0U94_07955.
- L-Aspartate => L-Asparagine. ATP + L-Aspartate + L-Glutamine + H2O <=> AMP + Diphosphate + L-Asparagine + L-Glutamate (R00578, EC 6.3.5.4). Catalysed by asparagine synthase (glutamine-hydrolysing): A0U94_03935.
- L-Glutamate => L-Glutamine. ATP + L-Glutamate + Ammonia <=> ADP + Orthophosphate + L-Glutamine (R00253, EC 6.3.1.2). Catalysed by glutamine synthetase: glnA (A0U94_13145).
- L-Glutamine => L-Glutamate. 2 L-Glutamate + NADP+ <=> L-Glutamine + 2-Oxoglutarate + NADPH + H+ (R00114, EC 1.4.1.13). Catalysed by glutamate synthase (NADPH) large chain: A0U94_03370; glutamate synthase (NADPH) small chain: A0U94_03365.
- L-Threonine <=> Glycine. L-Threonine <=> Glycine + Acetaldehyde (R00751, EC 4.1.2.48). Catalysed by threonine aldolase: A0U94_11455.
- Glycine <=> L-Serine. 5,10-Methylenetetrahydrofolate + Glycine + H2O <=> Tetrahydrofolate + L-Serine (R00945, EC 2.1.2.1). Catalysed by glycine hydroxymethyltransferase: glyA (A0U94_06435).
- L-Serine => Pyruvate. L-Serine <=> Pyruvate + Ammonia (R00220, EC 4.3.1.17, 4.3.1.19). Catalysed by L-serine dehydratase: A0U94_11460; threonine dehydratase: A0U94_00515, A0U94_08675.
- L-Ornithine => L-Proline. L-Ornithine <=> L-Proline + Ammonia (R00671, EC 4.3.1.12). Catalysed by ornithine cyclodeaminase: A0U94_03395, A0U94_12435.
- (S)-1-Pyrroline-5-carboxylate => L-Proline. L-Proline + NAD+ <=> (S)-1-Pyrroline-5-carboxylate + NADH + H+ (R01248, EC 1.5.1.2). Catalysed by pyrroline-5-carboxylate reductase: A0U94_13300.
- O-Phospho-L-serine => L-Cysteine. O-Phospho-L-serine + Hydrogen sulfide <=> L-Cysteine + Orthophosphate (R07274, EC 2.5.1.47). Catalysed by cysteine synthase: A0U94_00915, A0U94_02135.
- L-Histidinol => L-Histidine. L-Histidinol + 2 NAD+ + H2O <=> L-Histidine + 2 NADH + 2 H+ (R01158, EC 1.1.1.23). Catalysed by histidinol dehydrogenase: A0U94_00395, A0U94_12600.
- L-Leucine <=> 4-Methyl-2-oxopentanoate. L-Leucine + 2-Oxoglutarate <=> 4-Methyl-2-oxopentanoate + L-Glutamate (R01090, EC 2.6.1.42). Catalysed by branched-chain amino acid aminotransferase: A0U94_09255.

The pathway described above: Biosynthesis of amino acids - Gluconobacter albidus
KEGG pathway gal01230
Class: Pathway map

This map presents a modular architecture of the biosynthesis pathways of twenty amino acids, which may be viewed as consisting of the core part and its extensions. The core part is the KEGG module for conversion of three-carbon compounds from glyceraldehyde-3P to pyruvate, together with the pathways around serine and glycine. This KEGG module is the most conserved one in the KEGG MODULE database and is found in almost all the completely sequenced genomes. The extensions are the pathways containing the reaction modules RM001, RM033, RM032, and RM002 for biosynthesis of branched-chain amino acids (left) and basic amino acids (bottom), and the pathways for biosynthesis of histidine and aromatic amino acids (top right). It is interesting to note that the so-called essential amino acids that cannot be synthesized in human and other organisms generally appear in these extensions. Furthermore, the bottom extension of basic amino acids appears to be most divergent containing multiple pathways for lysine biosynthesis and multiple gene sets for arginine biosynthesis.

## Modules complete in this genome
- Valine/isoleucine biosynthesis, pyruvate => valine / 2-oxobutanoate => isoleucine (M00019)
- Serine biosynthesis, glycerate-3P => serine (M00020)
- Cysteine biosynthesis, serine => cysteine (M00021)
- Tryptophan biosynthesis, chorismate => tryptophan (M00023)
- Histidine biosynthesis, PRPP => histidine (M00026)
- Ornithine biosynthesis, glutamate => ornithine (M00028)
- Citrate cycle, first carbon oxidation, oxaloacetate => 2-oxoglutarate (M00010)
- Glycolysis, core module involving three-carbon compounds (M00002)
- PRPP biosynthesis, ribose-5P => PRPP (M00005)
- Pentose phosphate pathway, non-oxidative phase, fructose-6P => ribose-5P (M00007)
- Proline biosynthesis, glutamate => proline (M00015)
- Lysine biosynthesis, succinyl-DAP pathway, aspartate => lysine (M00016)
- Threonine biosynthesis, aspartate => homoserine => threonine (M00018)
- Isoleucine biosynthesis, threonine => 2-oxobutanoate => isoleucine (M00570)
- Pentose phosphate pathway, archaea, fructose-6P => ribose-5P (M00580)
- Leucine biosynthesis, 2-oxoisovalerate => 2-oxoisocaproate (M00432)
- Arginine biosynthesis, ornithine => arginine (M00844)
